A KEGG organism pathway
Organism: Curtobacterium sp. C1 (Prokaryotes > Bacteria > Actinomycetota > Curtobacterium)
Genes are placed on KEGG's reference pathway by orthology. The organism may not use every step.
Only part of this genome's gene assignments is listed here.

Reactions:
  Formaldehyde => Formate. Formaldehyde + NAD+ + H2O <=> Formate + NADH + H+ (R00604, EC 1.2.1.46). Catalysed by glutathione-independent formaldehyde dehydrogenase: fdhA (LQK89_13225).

This pathway is Chloroalkane and chloroalkene degradation - Curtobacterium sp. C1.
KEGG pathway curz00625
Class: Metabolism > Xenobiotics biodegradation and metabolism
